Nitrogen metabolism in Staphylococcus lugdunensis VCU139
Subsystem of AGORA2 Staphylococcus lugdunensis VCU139, a genome-scale metabolic model of Staphylococcus lugdunensis VCU139, version 2.01. It holds 3 reactions and 2 genes.

1. nitric oxide dioxygenase (NODOx), EC 1.14.12.17
   NADH + 2 Nitric oxide + 2 O2 => H+ + NAD+ + 2 Nitrate  (cytosol)
   Genes: SEVCU139_RS07850

2. nitrate reductase NADPH (NTRARy), EC 1.7.1.3
   H+ + NADPH + Nitrate => H2O + NADP+ + Nitrite  (cytosol)
   Genes: SEVCU139_RS01550

3. nitric oxide dioxygenase (NODOy), EC 1.14.12.17
   NADPH + 2 Nitric oxide + 2 O2 => H+ + NADP+ + 2 Nitrate  (cytosol)
   Genes: SEVCU139_RS07850